Amino sugar and nucleotide sugar metabolism in Sutterella sp. UBA1442 (metagenomic species pangenome msp_1088)
Subsystem of Gut microbiome atlas model msp_1088, a genome-scale metabolic model of Sutterella sp. UBA1442 (metagenomic species pangenome msp_1088). It holds 11 reactions.
The model file names no subsystems; reactions are grouped by the subsystem or pathway that their identifiers have in BiGG, VMH, KEGG or MetaCyc, so a group may be only a fragment of its pathway.

- H2O + Chitobiose => 2 N-Acetyl-D-glucosamine in the cytosol. Hexosaminidase (EC 3.2.1.52), no gene assigned.
- CTP + Neu5Ac => PPi + CMP-N-acetylneuraminate in the cytosol. CTP:N-acylneuraminate cytidylyltransferase (EC 2.7.7.43), no gene assigned.
- D-Glucosamine1-phosphate <=> D-Glucosamine phosphate in the cytosol. D-Glucosamine 1-phosphate 1,6-phosphomutase (EC 5.4.2.10, 5.4.2.2), no gene assigned.
- H2O + D-Glucosamine phosphate <=> NH3 + D-fructose-6-phosphate in the cytosol. D-Glucosamine-6-phosphate ketol-isomerase(deaminating) (EC 3.5.99.6), no gene assigned.
- CTP + NeuNGc => PPi + CMP-NeuNGc in the cytosol. CTP:N-acylneuraminate cytidylyltransferase (EC 2.7.7.43), no gene assigned.
- Acetyl-CoA + D-Glucosamine1-phosphate => CoA + H+ + N-Acetyl-D-glucosamine1-phosphate in the cytosol. Acetyl-CoA:D-glucosamine-1-phosphate N-acetyltransferase (EC 2.3.1.157, 2.3.1.4), no gene assigned.
- UTP + N-Acetyl-D-glucosamine1-phosphate <=> PPi + UDP-N-acetylglucosamine in the cytosol. UTP:N-acetyl-alpha-D-glucosamine-1-phosphate uridylyltransferase (EC 2.7.7.23), no gene assigned.
- UDP-N-acetylglucosamine <=> UDP-N-acetyl-D-mannosamine in the cytosol. UDP-N-acetyl-D-glucosamine 2-epimerase (EC 5.1.3.14), no gene assigned.
- H2O + UDP-N-acetyl-D-mannosamine => UDP + N-Acetyl-D-mannosamine in the cytosol. rxn01953 (EC 3.1.4.-, 5.1.3.14), no gene assigned.
- UDP-N-acetylglucosamine + Phosphoenolpyruvate <=> Phosphate + H+ + UDP-N-acetylglucosamine enolpyruvate in the cytosol. Phosphoenolpyruvate:UDP-N-acetyl-D-glucosamine (EC 2.5.1.7), no gene assigned.
- NADPH + H+ + UDP-N-acetylglucosamine enolpyruvate => NADP + UDP-MurNAc in the cytosol. UDP-N-acetylmuramate:NADP+ oxidoreductase (EC 1.1.1.158), no gene assigned.